A KEGG organism pathway
Organism: Mycobacterium tuberculosis Erdman = ATCC 35801 (Prokaryotes > Bacteria > Actinomycetota > Mycobacterium)
Projected from a reference pathway through KEGG orthologs, so not all of it need apply to this organism.

Reactions:
  L-Tyrosine <=> 3-(4-Hydroxyphenyl)pyruvate. L-Tyrosine + 2-Oxoglutarate <=> 3-(4-Hydroxyphenyl)pyruvate + L-Glutamate (R00734, EC 2.6.1.9). Catalysed by histidinol-phosphate aminotransferase: hisC2 (ERDMAN_4137), hisC1 (ERDMAN_1760), cobC (ERDMAN_2452).
  Prephenate => 3-(4-Hydroxyphenyl)pyruvate. Prephenate + NAD+ <=> 3-(4-Hydroxyphenyl)pyruvate + CO2 + NADH + H+ (R01728, EC 1.3.1.12). Catalysed by prephenate dehydrogenase: tyrA (ERDMAN_4115).

Name of this pathway: Novobiocin biosynthesis - Mycobacterium tuberculosis Erdman = ATCC 35801
KEGG pathway mtn00401
Class: Metabolism > Biosynthesis of other secondary metabolites
